beta-pyrazole-1-ylalanine biosynthesis in Escherichia coli str. K-12 substr. MG1655
Subsystem of results_no_weight_file (opencobra/cobratoolbox), a genome-scale metabolic model of Escherichia coli str. K-12 substr. MG1655. It holds 3 reactions.
The model file names no subsystems; reactions are grouped by the subsystem or pathway that their identifiers have in BiGG, VMH, KEGG or MetaCyc, so a group may be only a fragment of its pathway.

1. O3-acetyl-L-serine:pyrazole 1-(2-amino-2-carboxyethyl)transferase (R03134)
   O-Acetyl-L-serine + Pyrazole <-> ac + beta-Pyrazol-1-ylalanine  (cytosol)

2. O3-acetyl-L-serine:pyrazole 1-(2-amino-2-carboxyethyl)transferase (R03134_e)
   O-Acetyl-L-serine + Pyrazole <-> ac + beta-Pyrazol-1-ylalanine  (extracellular space)

3. O3-acetyl-L-serine:pyrazole 1-(2-amino-2-carboxyethyl)transferase (R03134_p)
   O-Acetyl-L-serine + Pyrazole <-> ac + beta-Pyrazol-1-ylalanine  (periplasm)